Zeatin biosynthesis in Stenotrophomonas maltophilia JV3
Subsystem of Path2Models BMID000000141498, a genome-scale metabolic model of Stenotrophomonas maltophilia JV3. It holds 1 reaction and 1 gene.
The model assigns no subsystems; reactions are grouped by the KEGG pathway of their KEGG reaction, so a group may be only a fragment of its pathway. Arrows are two-way because the pipeline did not curate directions.

1. delta2-isopentenyl-diphosphate:tRNA isopentenyltransferase, EC 2.5.1.75, 2.5.1.8
   Dimethylallyl diphosphate + polynucleotide <-> diphosphate(3-) + tRNA containing 6-isopentenyladenosine  (intracellular)
   Genes: BurJV3_1526